Transport, ABC system in an organism or community that the file does not name
Subsystem of SRR9206270.asm1 (Gibbons-Lab/2021_microbiome_course_data), a genome-scale metabolic model of an organism or community that the file does not name. It holds 7 reactions and 6 genes.
The model file names no subsystems; reactions are grouped by the subsystem or pathway that their identifiers have in BiGG, VMH, KEGG or MetaCyc, so a group may be only a fragment of its pathway.

- 4-Aminobutanoate [periplasm] + ATP [cytosol] + H2O [cytosol] -> 4-Aminobutanoate [cytosol] + ADP [cytosol] + H+ [cytosol] + Phosphate [cytosol]. GABA transport via ABC system  periplasm, encoded by k141_1_16.
- L-alanine-L-glutamate [periplasm] + ATP [cytosol] + H2O [cytosol] -> L-alanine-L-glutamate [cytosol] + ADP [cytosol] + H+ [cytosol] + Phosphate [cytosol]. L Alaninylglutamate  LalaLglu  transport via ABC system  periplasm, encoded by k141_22_197.
- ATP [cytosol] + L-Carnosine [periplasm] + H2O [cytosol] -> ADP [cytosol] + L-Carnosine [cytosol] + H+ [cytosol] + Phosphate [cytosol]. Carnosine transport via ABC system  periplasm, encoded by k141_22_197.
- ATP [cytosol] + H2O [cytosol] + Phenylacetaldehyde [periplasm] -> ADP [cytosol] + H+ [cytosol] + Phenylacetaldehyde [cytosol] + Phosphate [cytosol]. Phenylacetaldehyde transport via ABC system  periplasm, encoded by k141_120_32.
- ATP [cytosol] + H2O [cytosol] + Phenethylamine [periplasm] -> ADP [cytosol] + H+ [cytosol] + Phenethylamine [cytosol] + Phosphate [cytosol]. Phenyl ethylamine transport via ABC system  periplasm, encoded by k141_120_32.
- ATP [cytosol] + H2O [cytosol] + Siroheme [periplasm] -> ADP [cytosol] + H+ [cytosol] + Phosphate [cytosol] + Siroheme [cytosol]. Siroheme transport via ABC system  periplasm to cytosol, encoded by k141_5_86 and k141_68_264.
- ATP [cytosol] + H2O [cytosol] + Urea [periplasm] -> ADP [cytosol] + H+ [cytosol] + Phosphate [cytosol] + Urea [cytosol]. Urea transport via ABC system (periplasm), encoded by k141_5_33.

Genes: k141_1_16, k141_22_197, k141_120_32, k141_5_86, k141_68_264, k141_5_33